A KEGG organism pathway
Organism: Listeria monocytogenes SLCC5850 (serotype 1/2a) (Prokaryotes > Bacteria > Bacilli > Listeria)
Derived from the reference map by orthology, which does not show that the pathway is active here.

Reactions
di-trans,poly-cis-Undecaprenyl diphosphate => di-trans,poly-cis-Undecaprenyl phosphate. di-trans,poly-cis-Undecaprenyl diphosphate + H2O <=> di-trans,poly-cis-Undecaprenyl phosphate + Orthophosphate (R05627, EC 3.6.1.27). Catalysed by undecaprenyl-diphosphatase: LMOSLCC5850_2079, LMOSLCC5850_1688.
D-Alanine + (DAG)1 (Glc)2 (GlcNAc)1 (Gro)2 (*)1 (P)2 => (Ala)1 (DAG)1 (Glc)2 (GlcNAc)1 (Gro)2 (*)1 (P)2. ATP + D-Alanine + G13185 <=> AMP + Diphosphate + G13186 (R12812, EC 6.1.1.13). Catalysed by D-alanine--poly(phosphoribitol) ligase subunit 1: LMOSLCC5850_0978; membrane protein involved in D-alanine export: dltB (LMOSLCC5850_0977); D-alanine transfer protein: dltD (LMOSLCC5850_0975); D-alanine--poly(phosphoribitol) ligase subunit 2: dltC (LMOSLCC5850_0976).
UDP-D-galactose + di-trans,poly-cis-Undecaprenyl phosphate => Und-P-Gal. UDP-D-galactose + di-trans,poly-cis-Undecaprenyl phosphate <=> UDP + Und-P-Gal (R12814). Catalysed by lipoteichoic acid polyisoprenyl-phosphate galactosyltransferase: LMOSLCC5850_0935.
Und-P-Gal + Polyglycerolphosphate lipoteichoic acid => (DAG)1 (Gal)2 (Glc)1 (Gro)2 (*)1 (P)2. n Und-P-Gal + Polyglycerolphosphate lipoteichoic acid <=> n di-trans,poly-cis-Undecaprenyl phosphate + G13192 (R12815). Catalysed by lipoteichoic acid galactosyltransferase: LMOSLCC5850_0620.
D-Alanine + (DAG)1 (Gal)2 (Glc)1 (Gro)2 (*)1 (P)2 => (Ala)1 (DAG)1 (Gal)2 (Glc)1 (Gro)2 (*)1 (P)2. ATP + D-Alanine + G13192 <=> AMP + Diphosphate + G13193 (R12904, EC 6.1.1.13). Catalysed by D-alanine--poly(phosphoribitol) ligase subunit 1: LMOSLCC5850_0978; membrane protein involved in D-alanine export: dltB; D-alanine transfer protein: dltD; D-alanine--poly(phosphoribitol) ligase subunit 2: dltC.
UDP-N-acetyl-D-glucosamine + di-trans,poly-cis-Undecaprenyl phosphate => N-Acetyl-alpha-D-glucosaminyl-diphospho-ditrans,octacis-undecaprenol. UDP-N-acetyl-D-glucosamine + di-trans,poly-cis-Undecaprenyl phosphate <=> N-Acetyl-alpha-D-glucosaminyl-diphospho-ditrans,octacis-undecaprenol + UMP (R12859, EC 2.7.8.33). Catalysed by UDP-GlcNAc:undecaprenyl-phosphate/decaprenyl-phosphate GlcNAc-1-phosphate transferase: LMOSLCC5850_0962, LMOSLCC5850_2523.
N-Acetyl-alpha-D-glucosaminyl-diphospho-ditrans,octacis-undecaprenol + UDP-N-acetyl-D-mannosamine => N-Acetyl-beta-D-mannosaminyl-(1->4)-N-acetyl-alpha-D-glucosaminyl-diphospho-ditrans,octacis-undecaprenol. UDP-N-acetyl-D-mannosamine + N-Acetyl-alpha-D-glucosaminyl-diphospho-ditrans,octacis-undecaprenol <=> N-Acetyl-beta-D-mannosaminyl-(1->4)-N-acetyl-alpha-D-glucosaminyl-diphospho-ditrans,octacis-undecaprenol + UDP (R06129, EC 2.4.1.187). Catalysed by N-acetylglucosaminyldiphosphoundecaprenol N-acetyl-beta-D-mannosaminyltransferase: tagA (LMOSLCC5850_2525).
N-Acetyl-beta-D-mannosaminyl-(1->4)-N-acetyl-alpha-D-glucosaminyl-diphospho-ditrans,octacis-undecaprenol + CDP-glycerol => 4-O-[(2R)-1-Glycerophospho]-N-acetyl-beta-D-mannosaminyl-(1->4)-N-acetyl-alpha-D-glucosaminyl-diphospho-ditrans,octacis-undecaprenol. CDP-glycerol + N-Acetyl-beta-D-mannosaminyl-(1->4)-N-acetyl-alpha-D-glucosaminyl-diphospho-ditrans,octacis-undecaprenol <=> CMP + 4-O-[(2R)-1-Glycerophospho]-N-acetyl-beta-D-mannosaminyl-(1->4)-N-acetyl-alpha-D-glucosaminyl-diphospho-ditrans,octacis-undecaprenol (R12860, EC 2.7.8.44). Catalysed by teichoic acid glycerol-phosphate primase: tagB (LMOSLCC5850_1094).
D-Alanine + alpha-Glycosylated WTA => (Ala)1 (Glc)1 (GlcNAc)1 (Gro)2 (ManNAc)1 (*)1 (P)2 (PP-Und)1. ATP + D-Alanine + alpha-Glycosylated WTA <=> AMP + Diphosphate + G13180 (R12863, EC 6.1.1.13). Catalysed by D-alanine--poly(phosphoribitol) ligase subunit 1: LMOSLCC5850_0978; membrane protein involved in D-alanine export: dltB; D-alanine transfer protein: dltD; D-alanine--poly(phosphoribitol) ligase subunit 2: dltC.
CDP-ribitol + Und-PP-GlcNAc-ManNAc-GroP-RboP => PolyRboP-WTA. n CDP-ribitol + Und-PP-GlcNAc-ManNAc-GroP-RboP <=> n CMP + PolyRboP-WTA (R12865, EC 2.7.8.47). Catalysed by CDP-ribitol ribitolphosphotransferase / teichoic acid ribitol-phosphate polymerase: LMOSLCC5850_1091, LMOSLCC5850_1083.
D-Alanine + beta-Glycosylated WTA => (Ala)1 (Glc)1 (GlcNAc)1 (Gro)1 (ManNAc)1 (Rib-ol)2 (*)1 (P)3 (PP-Und)1. ATP + D-Alanine + beta-Glycosylated WTA <=> AMP + Diphosphate + G13171 (R12867, EC 6.1.1.13). Catalysed by D-alanine--poly(phosphoribitol) ligase subunit 1: LMOSLCC5850_0978; membrane protein involved in D-alanine export: dltB; D-alanine transfer protein: dltD; D-alanine--poly(phosphoribitol) ligase subunit 2: dltC.
(GlcNAc)1 (Gro)2 (ManNAc)1 (P)2 (PP-Und)1 + CDP-ribitol => (GlcNAc)1 (Gro)2 (ManNAc)1 (Rib-ol)1 (*)1 (P)3 (PP-Und)1. n CDP-ribitol + G13172 <=> n CMP + G13173 (R12869, EC 2.7.8.14). Catalysed by CDP-ribitol ribitolphosphotransferase / teichoic acid ribitol-phosphate polymerase: LMOSLCC5850_1091, LMOSLCC5850_1083.
D-Alanine + alpha-O-GlcNAcylated WTA => (Ala)1 (GlcNAc)2 (Gro)2 (ManNAc)1 (Rib-ol)1 (*)1 (P)3 (PP-Und)1. ATP + D-Alanine + alpha-O-GlcNAcylated WTA <=> AMP + Diphosphate + G13175 (R12871, EC 6.1.1.13). Catalysed by D-alanine--poly(phosphoribitol) ligase subunit 1: LMOSLCC5850_0978; membrane protein involved in D-alanine export: dltB; D-alanine transfer protein: dltD; D-alanine--poly(phosphoribitol) ligase subunit 2: dltC.
D-Alanine + beta-O-GlcNAcylated WTA => (Ala)1 (GlcNAc)2 (Gro)2 (ManNAc)1 (Rib-ol)1 (*)1 (P)3 (PP-Und)1. ATP + D-Alanine + beta-O-GlcNAcylated WTA <=> AMP + Diphosphate + G13177 (R12873, EC 6.1.1.13). Catalysed by D-alanine--poly(phosphoribitol) ligase subunit 1: LMOSLCC5850_0978; membrane protein involved in D-alanine export: dltB; D-alanine transfer protein: dltD; D-alanine--poly(phosphoribitol) ligase subunit 2: dltC.
D-Alanine + (GlcNAc)2 (Gro)2 (ManNAc)1 (Rib-ol)1 (*)1 (P)3 (PP-Und)1 => (Ala)1 (GlcNAc)2 (Gro)2 (ManNAc)1 (Rib-ol)1 (*)1 (P)3 (PP-Und)1. ATP + D-Alanine + G13178 <=> AMP + Diphosphate + G13179 (R12875, EC 6.1.1.13). Catalysed by D-alanine--poly(phosphoribitol) ligase subunit 1: LMOSLCC5850_0978; membrane protein involved in D-alanine export: dltB; D-alanine transfer protein: dltD; D-alanine--poly(phosphoribitol) ligase subunit 2: dltC.
Phosphatidylglycerol + Glc2-DAG => GroP-Glc2DAG. Phosphatidylglycerol + Glc2-DAG <=> 1,2-Diacyl-sn-glycerol + GroP-Glc2DAG (R12900, EC 2.7.8.20). Catalysed by lipoteichoic acid synthase: LMOSLCC5850_0929.
Phosphatidylglycerol + GroP-Glc2DAG => Polyglycerolphosphate lipoteichoic acid. n Phosphatidylglycerol + GroP-Glc2DAG <=> n 1,2-Diacyl-sn-glycerol + Polyglycerolphosphate lipoteichoic acid (R12901). Catalysed by lipoteichoic acid synthase: LMOSLCC5850_0929.
UDP-D-glucose + 1,2-Diacyl-sn-glycerol => alpha-Glc-DAG. UDP-D-glucose + 1,2-Diacyl-sn-glycerol <=> UDP + alpha-Glc-DAG (R12902, EC 2.4.1.337). Catalysed by 1,2-diacylglycerol 3-alpha-glucosyltransferase: LMOSLCC5850_2559.
UDP-D-galactose + alpha-Glc-DAG => GalGlc-DAG. UDP-D-galactose + alpha-Glc-DAG <=> UDP + GalGlc-DAG (R12903, EC 2.4.1.-). Catalysed by 1,2-diacylglycerol-3-alpha-glucose alpha-1,2-galactosyltransferase: cpoA (LMOSLCC5850_2558).
Phosphatidylglycerol + GalGlc-DAG => GroP-Gal-Glc-DAG. Phosphatidylglycerol + GalGlc-DAG <=> 1,2-Diacyl-sn-glycerol + GroP-Gal-Glc-DAG (R12810). Catalysed by lipoteichoic acid primase: LMOSLCC5850_0642.
Phosphatidylglycerol + GroP-Gal-Glc-DAG => Polyglycerolphosphate lipoteichoic acid. n Phosphatidylglycerol + GroP-Gal-Glc-DAG <=> n 1,2-Diacyl-sn-glycerol + Polyglycerolphosphate lipoteichoic acid (R12813). Catalysed by lipoteichoic acid synthase: LMOSLCC5850_0929.

Other genes on the map
LMOSLCC5850_0445: transcriptional regulator, LytR/CpsA/Psr family [K01005; EC 2.7.8.-]
LMOSLCC5850_1032: putative transcriptional regulator [K01005; EC 2.7.8.-]
LMOSLCC5850_2522: transcriptional regulator, LytR family [K01005; EC 2.7.8.-]

This pathway is Teichoic acid biosynthesis - Listeria monocytogenes SLCC5850 (serotype 1/2a).
KEGG pathway lmoc00552
Class: Metabolism > Glycan biosynthesis and metabolism
